SLIME pseudo reaction in an organism or community that the file does not name (part 2 of 2)
Subsystem of Model Exported from COBRA Toolbox (emilpaulitz/PCM), a genome-scale metabolic model of an organism or community that the file does not name. It holds 210 reactions.

- [GL0301] TG(16:1(7Z)/16:1(7Z)/16:1(7Z)) [plastoglobuli] -> 3 FA 16:1(7Z) chain [chloroplast] + TG backbone [chloroplast]. SLIME reaction, no gene assigned.
- [GL0301] TG(16:0/16:0/16:3(7Z,10Z,13Z)) [plastoglobuli] -> 2 FA 16:0 chain [chloroplast] + FA 16:3(7Z,10Z,13Z) chain [chloroplast] + TG backbone [chloroplast]. SLIME reaction, no gene assigned.
- [GL0301] TG(16:2(7Z,10Z)/16:2(7Z,10Z)/16:0) [plastoglobuli] -> FA 16:0 chain [chloroplast] + 2 FA 16:2(7Z,10Z) chain [chloroplast] + TG backbone [chloroplast]. SLIME reaction, no gene assigned.
- [GL0301] TG(16:1(7Z)_16:1(7Z)_16:2(7Z,10Z)) [plastoglobuli] -> 2 FA 16:1(7Z) chain [chloroplast] + FA 16:2(7Z,10Z) chain [chloroplast] + TG backbone [chloroplast]. SLIME reaction, no gene assigned.
- [GL0301] TG(16:1(7Z)/16:0/16:3(7Z,10Z,13Z)) [plastoglobuli] -> FA 16:0 chain [chloroplast] + FA 16:1(7Z) chain [chloroplast] + FA 16:3(7Z,10Z,13Z) chain [chloroplast] + TG backbone [chloroplast]. SLIME reaction, no gene assigned.
- [GL0301] TG(16:2(7Z,10Z)/16:3(7Z,10Z,13Z)/16:0) [plastoglobuli] -> FA 16:0 chain [chloroplast] + FA 16:2(7Z,10Z) chain [chloroplast] + FA 16:3(7Z,10Z,13Z) chain [chloroplast] + TG backbone [chloroplast]. SLIME reaction, no gene assigned.
- [GL0301] TG(16:1(7Z)_16:2(7Z,10Z)_16:2(7Z,10Z)) [plastoglobuli] -> FA 16:1(7Z) chain [chloroplast] + 2 FA 16:2(7Z,10Z) chain [chloroplast] + TG backbone [chloroplast]. SLIME reaction, no gene assigned.
- [GL0301] TG(16:1(7Z)/16:1(7Z)/16:3(7Z,10Z,13Z)) [plastoglobuli] -> 2 FA 16:1(7Z) chain [chloroplast] + FA 16:3(7Z,10Z,13Z) chain [chloroplast] + TG backbone [chloroplast]. SLIME reaction, no gene assigned.
- [GL0301] TG(16:1(7Z)_16:2(7Z,10Z)_16:3(7Z,10Z,13Z)) [plastoglobuli] -> FA 16:1(7Z) chain [chloroplast] + FA 16:2(7Z,10Z) chain [chloroplast] + FA 16:3(7Z,10Z,13Z) chain [chloroplast] + TG backbone [chloroplast]. SLIME reaction, no gene assigned.
- [GL0301] TG(16:2(7Z,10Z)/16:2(7Z,10Z)/16:2(7Z,10Z)) [plastoglobuli] -> 3 FA 16:2(7Z,10Z) chain [chloroplast] + TG backbone [chloroplast]. SLIME reaction, no gene assigned.
- [GL0301] TG(16:2(7Z,10Z)_16:2(7Z,10Z)_16:3(7Z,10Z,13Z)) [plastoglobuli] -> 2 FA 16:2(7Z,10Z) chain [chloroplast] + FA 16:3(7Z,10Z,13Z) chain [chloroplast] + TG backbone [chloroplast]. SLIME reaction, no gene assigned.
- [GL0301] TG(16:2(7Z,10Z)/16:3(7Z,10Z,13Z)/16:3(7Z,10Z,13Z)) [plastoglobuli] -> FA 16:2(7Z,10Z) chain [chloroplast] + 2 FA 16:3(7Z,10Z,13Z) chain [chloroplast] + TG backbone [chloroplast]. SLIME reaction, no gene assigned.
- [GL0301] TG(16:0/16:0/18:0) [plastoglobuli] -> 2 FA 16:0 chain [chloroplast] + FA 18:0 chain [chloroplast] + TG backbone [chloroplast]. SLIME reaction, no gene assigned.
- [GL0301] TG(16:0_16:0_18:1(9Z)) [plastoglobuli] -> 2 FA 16:0 chain [chloroplast] + FA 18:1(9Z) chain [chloroplast] + TG backbone [chloroplast]. SLIME reaction, no gene assigned.
- [GL0301] TG(16:1(7Z)/16:0/18:0) [plastoglobuli] -> FA 16:0 chain [chloroplast] + FA 16:1(7Z) chain [chloroplast] + FA 18:0 chain [chloroplast] + TG backbone [chloroplast]. SLIME reaction, no gene assigned.
- [GL0301] TG(16:0_16:1(7Z)_18:1(9Z)) [plastoglobuli] -> FA 16:0 chain [chloroplast] + FA 16:1(7Z) chain [chloroplast] + FA 18:1(9Z) chain [chloroplast] + TG backbone [chloroplast]. SLIME reaction, no gene assigned.
- [GL0301] TG(16:1(7Z)/16:1(7Z)/18:0) [plastoglobuli] -> 2 FA 16:1(7Z) chain [chloroplast] + FA 18:0 chain [chloroplast] + TG backbone [chloroplast]. SLIME reaction, no gene assigned.
- [GL0301] TG(16:0/16:0/18:2(9Z,12Z)) [plastoglobuli] -> 2 FA 16:0 chain [chloroplast] + FA 18:2(9Z,12Z) chain [chloroplast] + TG backbone [chloroplast]. SLIME reaction, no gene assigned.
- [GL0301] TG(16:0_16:0_18:3(9Z,12Z,15Z)) [plastoglobuli] -> 2 FA 16:0 chain [chloroplast] + FA 18:3(9Z,12Z,15Z) chain [chloroplast] + TG backbone [chloroplast]. SLIME reaction, no gene assigned.
- [GL0301] TG(16:0_16:2(7Z,10Z)_18:1(9Z)) [plastoglobuli] -> FA 16:0 chain [chloroplast] + FA 16:2(7Z,10Z) chain [chloroplast] + FA 18:1(9Z) chain [chloroplast] + TG backbone [chloroplast]. SLIME reaction, no gene assigned.
- [GL0301] TG(16:0_16:1(7Z)_18:2(9Z,12Z)) [plastoglobuli] -> FA 16:0 chain [chloroplast] + FA 16:1(7Z) chain [chloroplast] + FA 18:2(9Z,12Z) chain [chloroplast] + TG backbone [chloroplast]. SLIME reaction, no gene assigned.
- [GL0301] TG(16:1(7Z)_16:1(7Z)_18:1(9Z)) [plastoglobuli] -> 2 FA 16:1(7Z) chain [chloroplast] + FA 18:1(9Z) chain [chloroplast] + TG backbone [chloroplast]. SLIME reaction, no gene assigned.
- [GL0301] TG(16:1(7Z)/16:2(7Z,10Z)/18:0) [plastoglobuli] -> FA 16:1(7Z) chain [chloroplast] + FA 16:2(7Z,10Z) chain [chloroplast] + FA 18:0 chain [chloroplast] + TG backbone [chloroplast]. SLIME reaction, no gene assigned.
- [GL0301] TG(18:2(9Z,12Z)/16:2(7Z,10Z)/16:0) [plastoglobuli] -> FA 16:0 chain [chloroplast] + FA 16:2(7Z,10Z) chain [chloroplast] + FA 18:2(9Z,12Z) chain [chloroplast] + TG backbone [chloroplast]. SLIME reaction, no gene assigned.
- [GL0301] TG(16:0_16:1(7Z)_18:3(9Z,12Z,15Z)) [plastoglobuli] -> FA 16:0 chain [chloroplast] + FA 16:1(7Z) chain [chloroplast] + FA 18:3(9Z,12Z,15Z) chain [chloroplast] + TG backbone [chloroplast]. SLIME reaction, no gene assigned.
- [GL0301] TG(16:1(7Z)_16:2(7Z,10Z)_18:1(9Z)) [plastoglobuli] -> FA 16:1(7Z) chain [chloroplast] + FA 16:2(7Z,10Z) chain [chloroplast] + FA 18:1(9Z) chain [chloroplast] + TG backbone [chloroplast]. SLIME reaction, no gene assigned.
- [GL0301] TG(16:1(7Z)_16:1(7Z)_18:2(9Z,12Z)) [plastoglobuli] -> 2 FA 16:1(7Z) chain [chloroplast] + FA 18:2(9Z,12Z) chain [chloroplast] + TG backbone [chloroplast]. SLIME reaction, no gene assigned.
- [GL0301] TG(18:1(9Z)/16:0/16:3(7Z,10Z,13Z)) [plastoglobuli] -> FA 16:0 chain [chloroplast] + FA 16:3(7Z,10Z,13Z) chain [chloroplast] + FA 18:1(9Z) chain [chloroplast] + TG backbone [chloroplast]. SLIME reaction, no gene assigned.
- [GL0301] TG(16:2(7Z,10Z)/16:2(7Z,10Z)/18:0) [plastoglobuli] -> 2 FA 16:2(7Z,10Z) chain [chloroplast] + FA 18:0 chain [chloroplast] + TG backbone [chloroplast]. SLIME reaction, no gene assigned.
- [GL0301] TG(18:2(9Z,12Z)/16:3(7Z,10Z,13Z)/16:0) [plastoglobuli] -> FA 16:0 chain [chloroplast] + FA 16:3(7Z,10Z,13Z) chain [chloroplast] + FA 18:2(9Z,12Z) chain [chloroplast] + TG backbone [chloroplast]. SLIME reaction, no gene assigned.
- [GL0301] TG(16:0_16:2(7Z,10Z)_18:3(9Z,12Z,15Z)) [plastoglobuli] -> FA 16:0 chain [chloroplast] + FA 16:2(7Z,10Z) chain [chloroplast] + FA 18:3(9Z,12Z,15Z) chain [chloroplast] + TG backbone [chloroplast]. SLIME reaction, no gene assigned.
- [GL0301] TG(16:1(7Z)_16:2(7Z,10Z)_18:2(9Z,12Z)) [plastoglobuli] -> FA 16:1(7Z) chain [chloroplast] + FA 16:2(7Z,10Z) chain [chloroplast] + FA 18:2(9Z,12Z) chain [chloroplast] + TG backbone [chloroplast]. SLIME reaction, no gene assigned.
- [GL0301] TG(16:2(7Z,10Z)_16:2(7Z,10Z)_18:1(9Z)) [plastoglobuli] -> 2 FA 16:2(7Z,10Z) chain [chloroplast] + FA 18:1(9Z) chain [chloroplast] + TG backbone [chloroplast]. SLIME reaction, no gene assigned.
- [GL0301] TG(18:1(9Z)/16:1(7Z)/16:3(7Z,10Z,13Z)) [plastoglobuli] -> FA 16:1(7Z) chain [chloroplast] + FA 16:3(7Z,10Z,13Z) chain [chloroplast] + FA 18:1(9Z) chain [chloroplast] + TG backbone [chloroplast]. SLIME reaction, no gene assigned.
- [GL0301] TG(16:2(7Z,10Z)/16:3(7Z,10Z,13Z)/18:0) [plastoglobuli] -> FA 16:2(7Z,10Z) chain [chloroplast] + FA 16:3(7Z,10Z,13Z) chain [chloroplast] + FA 18:0 chain [chloroplast] + TG backbone [chloroplast]. SLIME reaction, no gene assigned.
- [GL0301] TG(16:1(7Z)/16:1(7Z)/18:3(9Z,12Z,15Z)) [plastoglobuli] -> 2 FA 16:1(7Z) chain [chloroplast] + FA 18:3(9Z,12Z,15Z) chain [chloroplast] + TG backbone [chloroplast]. SLIME reaction, no gene assigned.
- [GL0301] TG(16:0_16:3(7Z,10Z,13Z)_18:3(9Z,12Z,15Z)) [plastoglobuli] -> FA 16:0 chain [chloroplast] + FA 16:3(7Z,10Z,13Z) chain [chloroplast] + FA 18:3(9Z,12Z,15Z) chain [chloroplast] + TG backbone [chloroplast]. SLIME reaction, no gene assigned.
- [GL0301] TG(16:1(7Z)_16:3(7Z,10Z,13Z)_18:2(9Z,12Z)) [plastoglobuli] -> FA 16:1(7Z) chain [chloroplast] + FA 16:3(7Z,10Z,13Z) chain [chloroplast] + FA 18:2(9Z,12Z) chain [chloroplast] + TG backbone [chloroplast]. SLIME reaction, no gene assigned.
- [GL0301] TG(16:1(7Z)_16:2(7Z,10Z)_18:3(9Z,12Z,15Z)) [plastoglobuli] -> FA 16:1(7Z) chain [chloroplast] + FA 16:2(7Z,10Z) chain [chloroplast] + FA 18:3(9Z,12Z,15Z) chain [chloroplast] + TG backbone [chloroplast]. SLIME reaction, no gene assigned.
- [GL0301] TG(16:2(7Z,10Z)_16:2(7Z,10Z)_18:2(9Z,12Z)) [plastoglobuli] -> 2 FA 16:2(7Z,10Z) chain [chloroplast] + FA 18:2(9Z,12Z) chain [chloroplast] + TG backbone [chloroplast]. SLIME reaction, no gene assigned.
- [GL0301] TG(16:2(7Z,10Z)_16:3(7Z,10Z,13Z)_18:1(9Z)) [plastoglobuli] -> FA 16:2(7Z,10Z) chain [chloroplast] + FA 16:3(7Z,10Z,13Z) chain [chloroplast] + FA 18:1(9Z) chain [chloroplast] + TG backbone [chloroplast]. SLIME reaction, no gene assigned.
- [GL0301] TG(18:3(9Z,12Z,15Z)/16:3(7Z,10Z,13Z)/16:1(7Z)) [plastoglobuli] -> FA 16:1(7Z) chain [chloroplast] + FA 16:3(7Z,10Z,13Z) chain [chloroplast] + FA 18:3(9Z,12Z,15Z) chain [chloroplast] + TG backbone [chloroplast]. SLIME reaction, no gene assigned.
- [GL0301] TG(16:2(7Z,10Z)_16:3(7Z,10Z,13Z)_18:2(9Z,12Z)) [plastoglobuli] -> FA 16:2(7Z,10Z) chain [chloroplast] + FA 16:3(7Z,10Z,13Z) chain [chloroplast] + FA 18:2(9Z,12Z) chain [chloroplast] + TG backbone [chloroplast]. SLIME reaction, no gene assigned.
- [GL0301] TG(16:2(7Z,10Z)_16:2(7Z,10Z)_18:3(9Z,12Z,15Z)) [plastoglobuli] -> 2 FA 16:2(7Z,10Z) chain [chloroplast] + FA 18:3(9Z,12Z,15Z) chain [chloroplast] + TG backbone [chloroplast]. SLIME reaction, no gene assigned.
- [GL0301] TG(16:2(7Z,10Z)_16:3(7Z,10Z,13Z)_18:3(9Z,12Z,15Z)) [plastoglobuli] -> FA 16:2(7Z,10Z) chain [chloroplast] + FA 16:3(7Z,10Z,13Z) chain [chloroplast] + FA 18:3(9Z,12Z,15Z) chain [chloroplast] + TG backbone [chloroplast]. SLIME reaction, no gene assigned.
- [GL0301] TG(18:2(9Z,12Z)/16:3(7Z,10Z,13Z)/16:3(7Z,10Z,13Z)) [plastoglobuli] -> 2 FA 16:3(7Z,10Z,13Z) chain [chloroplast] + FA 18:2(9Z,12Z) chain [chloroplast] + TG backbone [chloroplast]. SLIME reaction, no gene assigned.
- [GL0301] TG(18:3(9Z,12Z,15Z)/16:3(7Z,10Z,13Z)/16:3(7Z,10Z,13Z)) [plastoglobuli] -> 2 FA 16:3(7Z,10Z,13Z) chain [chloroplast] + FA 18:3(9Z,12Z,15Z) chain [chloroplast] + TG backbone [chloroplast]. SLIME reaction, no gene assigned.
- [GL0301] TG(18:1(9Z)/16:0/18:0) [plastoglobuli] -> FA 16:0 chain [chloroplast] + FA 18:0 chain [chloroplast] + FA 18:1(9Z) chain [chloroplast] + TG backbone [chloroplast]. SLIME reaction, no gene assigned.
- [GL0301] TG(18:1(9Z)/16:1(7Z)/18:0) [plastoglobuli] -> FA 16:1(7Z) chain [chloroplast] + FA 18:0 chain [chloroplast] + FA 18:1(9Z) chain [chloroplast] + TG backbone [chloroplast]. SLIME reaction, no gene assigned.
- [GL0301] TG(18:1(9Z)/16:0/18:1(9Z)) [plastoglobuli] -> FA 16:0 chain [chloroplast] + 2 FA 18:1(9Z) chain [chloroplast] + TG backbone [chloroplast]. SLIME reaction, no gene assigned.
- [GL0301] TG(16:0_18:1(9Z)_18:2(9Z,12Z)) [plastoglobuli] -> FA 16:0 chain [chloroplast] + FA 18:1(9Z) chain [chloroplast] + FA 18:2(9Z,12Z) chain [chloroplast] + TG backbone [chloroplast]. SLIME reaction, no gene assigned.
- [GL0301] TG(16:0/18:3(9Z,12Z,15Z)/18:0) [plastoglobuli] -> FA 16:0 chain [chloroplast] + FA 18:0 chain [chloroplast] + FA 18:3(9Z,12Z,15Z) chain [chloroplast] + TG backbone [chloroplast]. SLIME reaction, no gene assigned.
- [GL0301] TG(18:1(9Z)/16:2(7Z,10Z)/18:0) [plastoglobuli] -> FA 16:2(7Z,10Z) chain [chloroplast] + FA 18:0 chain [chloroplast] + FA 18:1(9Z) chain [chloroplast] + TG backbone [chloroplast]. SLIME reaction, no gene assigned.
- [GL0301] TG(18:2(9Z,12Z)/16:1(7Z)/18:0) [plastoglobuli] -> FA 16:1(7Z) chain [chloroplast] + FA 18:0 chain [chloroplast] + FA 18:2(9Z,12Z) chain [chloroplast] + TG backbone [chloroplast]. SLIME reaction, no gene assigned.
- [GL0301] TG(18:1(9Z)/16:1(7Z)/18:1(9Z)) [plastoglobuli] -> FA 16:1(7Z) chain [chloroplast] + 2 FA 18:1(9Z) chain [chloroplast] + TG backbone [chloroplast]. SLIME reaction, no gene assigned.
- [GL0301] TG(18:2(9Z,12Z)/18:2(9Z,12Z)/16:0) [plastoglobuli] -> FA 16:0 chain [chloroplast] + 2 FA 18:2(9Z,12Z) chain [chloroplast] + TG backbone [chloroplast]. SLIME reaction, no gene assigned.
- [GL0301] TG(16:1(7Z)_18:1(9Z)_18:2(9Z,12Z)) [plastoglobuli] -> FA 16:1(7Z) chain [chloroplast] + FA 18:1(9Z) chain [chloroplast] + FA 18:2(9Z,12Z) chain [chloroplast] + TG backbone [chloroplast]. SLIME reaction, no gene assigned.
- [GL0301] TG(18:2(9Z,12Z)/16:2(7Z,10Z)/18:0) [plastoglobuli] -> FA 16:2(7Z,10Z) chain [chloroplast] + FA 18:0 chain [chloroplast] + FA 18:2(9Z,12Z) chain [chloroplast] + TG backbone [chloroplast]. SLIME reaction, no gene assigned.
- [GL0301] TG(16:0_18:1(9Z)_18:3(9Z,12Z,15Z)) [plastoglobuli] -> FA 16:0 chain [chloroplast] + FA 18:1(9Z) chain [chloroplast] + FA 18:3(9Z,12Z,15Z) chain [chloroplast] + TG backbone [chloroplast]. SLIME reaction, no gene assigned.
- [GL0301] TG(18:1(9Z)/16:2(7Z,10Z)/18:1(9Z)) [plastoglobuli] -> FA 16:2(7Z,10Z) chain [chloroplast] + 2 FA 18:1(9Z) chain [chloroplast] + TG backbone [chloroplast]. SLIME reaction, no gene assigned.
- [GL0301] TG(16:0_18:2(9Z,12Z)_18:3(9Z,12Z,15Z)) [plastoglobuli] -> FA 16:0 chain [chloroplast] + FA 18:2(9Z,12Z) chain [chloroplast] + FA 18:3(9Z,12Z,15Z) chain [chloroplast] + TG backbone [chloroplast]. SLIME reaction, no gene assigned.
- [GL0301] TG(16:1(7Z)_18:2(9Z,12Z)_18:2(9Z,12Z)) [plastoglobuli] -> FA 16:1(7Z) chain [chloroplast] + 2 FA 18:2(9Z,12Z) chain [chloroplast] + TG backbone [chloroplast]. SLIME reaction, no gene assigned.
- [GL0301] TG(16:2(7Z,10Z)_18:1(9Z)_18:2(9Z,12Z)) [plastoglobuli] -> FA 16:2(7Z,10Z) chain [chloroplast] + FA 18:1(9Z) chain [chloroplast] + FA 18:2(9Z,12Z) chain [chloroplast] + TG backbone [chloroplast]. SLIME reaction, no gene assigned.
- [GL0301] TG(18:2(9Z,12Z)/16:3(7Z,10Z,13Z)/18:0) [plastoglobuli] -> FA 16:3(7Z,10Z,13Z) chain [chloroplast] + FA 18:0 chain [chloroplast] + FA 18:2(9Z,12Z) chain [chloroplast] + TG backbone [chloroplast]. SLIME reaction, no gene assigned.
- [GL0301] TG(18:3(9Z,12Z,15Z)/16:2(7Z,10Z)/18:0) [plastoglobuli] -> FA 16:2(7Z,10Z) chain [chloroplast] + FA 18:0 chain [chloroplast] + FA 18:3(9Z,12Z,15Z) chain [chloroplast] + TG backbone [chloroplast]. SLIME reaction, no gene assigned.
- [GL0301] TG(18:1(9Z)/16:1(7Z)/18:3(9Z,12Z,15Z)) [plastoglobuli] -> FA 16:1(7Z) chain [chloroplast] + FA 18:1(9Z) chain [chloroplast] + FA 18:3(9Z,12Z,15Z) chain [chloroplast] + TG backbone [chloroplast]. SLIME reaction, no gene assigned.
- [GL0301] TG(16:0_18:3(9Z,12Z,15Z)_18:3(9Z,12Z,15Z)) [plastoglobuli] -> FA 16:0 chain [chloroplast] + 2 FA 18:3(9Z,12Z,15Z) chain [chloroplast] + TG backbone [chloroplast]. SLIME reaction, no gene assigned.
- [GL0301] TG(16:1(7Z)_18:2(9Z,12Z)_18:3(9Z,12Z,15Z)) [plastoglobuli] -> FA 16:1(7Z) chain [chloroplast] + FA 18:2(9Z,12Z) chain [chloroplast] + FA 18:3(9Z,12Z,15Z) chain [chloroplast] + TG backbone [chloroplast]. SLIME reaction, no gene assigned.
- [GL0301] TG(16:2(7Z,10Z)_18:2(9Z,12Z)_18:2(9Z,12Z)) [plastoglobuli] -> FA 16:2(7Z,10Z) chain [chloroplast] + 2 FA 18:2(9Z,12Z) chain [chloroplast] + TG backbone [chloroplast]. SLIME reaction, no gene assigned.
- [GL0301] TG(16:3(7Z,10Z,13Z)_18:1(9Z)_18:2(9Z,12Z)) [plastoglobuli] -> FA 16:3(7Z,10Z,13Z) chain [chloroplast] + FA 18:1(9Z) chain [chloroplast] + FA 18:2(9Z,12Z) chain [chloroplast] + TG backbone [chloroplast]. SLIME reaction, no gene assigned.
- [GL0301] TG(18:3(9Z,12Z,15Z)/16:3(7Z,10Z,13Z)/18:0) [plastoglobuli] -> FA 16:3(7Z,10Z,13Z) chain [chloroplast] + FA 18:0 chain [chloroplast] + FA 18:3(9Z,12Z,15Z) chain [chloroplast] + TG backbone [chloroplast]. SLIME reaction, no gene assigned.
- [GL0301] TG(16:2(7Z,10Z)_18:1(9Z)_18:3(9Z,12Z,15Z)) [plastoglobuli] -> FA 16:2(7Z,10Z) chain [chloroplast] + FA 18:1(9Z) chain [chloroplast] + FA 18:3(9Z,12Z,15Z) chain [chloroplast] + TG backbone [chloroplast]. SLIME reaction, no gene assigned.
- [GL0301] TG(18:3(9Z,12Z,15Z)/18:3(9Z,12Z,15Z)/16:1(7Z)) [plastoglobuli] -> FA 16:1(7Z) chain [chloroplast] + 2 FA 18:3(9Z,12Z,15Z) chain [chloroplast] + TG backbone [chloroplast]. SLIME reaction, no gene assigned.
- [GL0301] TG(16:2(7Z,10Z)_18:2(9Z,12Z)_18:3(9Z,12Z,15Z)) [plastoglobuli] -> FA 16:2(7Z,10Z) chain [chloroplast] + FA 18:2(9Z,12Z) chain [chloroplast] + FA 18:3(9Z,12Z,15Z) chain [chloroplast] + TG backbone [chloroplast]. SLIME reaction, no gene assigned.
- [GL0301] TG(16:3(7Z,10Z,13Z)_18:2(9Z,12Z)_18:2(9Z,12Z)) [plastoglobuli] -> FA 16:3(7Z,10Z,13Z) chain [chloroplast] + 2 FA 18:2(9Z,12Z) chain [chloroplast] + TG backbone [chloroplast]. SLIME reaction, no gene assigned.
- [GL0301] TG(18:3(9Z,12Z,15Z)/16:3(7Z,10Z,13Z)/18:1(9Z)) [plastoglobuli] -> FA 16:3(7Z,10Z,13Z) chain [chloroplast] + FA 18:1(9Z) chain [chloroplast] + FA 18:3(9Z,12Z,15Z) chain [chloroplast] + TG backbone [chloroplast]. SLIME reaction, no gene assigned.
- [GL0301] TG(16:2(7Z,10Z)_18:3(9Z,12Z,15Z)_18:3(9Z,12Z,15Z)) [plastoglobuli] -> FA 16:2(7Z,10Z) chain [chloroplast] + 2 FA 18:3(9Z,12Z,15Z) chain [chloroplast] + TG backbone [chloroplast]. SLIME reaction, no gene assigned.
- [GL0301] TG(16:3(7Z,10Z,13Z)_18:2(9Z,12Z)_18:3(9Z,12Z,15Z)) [plastoglobuli] -> FA 16:3(7Z,10Z,13Z) chain [chloroplast] + FA 18:2(9Z,12Z) chain [chloroplast] + FA 18:3(9Z,12Z,15Z) chain [chloroplast] + TG backbone [chloroplast]. SLIME reaction, no gene assigned.
- [GL0301] TG(16:3(7Z,10Z,13Z)_18:3(9Z,12Z,15Z)_18:3(9Z,12Z,15Z)) [plastoglobuli] -> FA 16:3(7Z,10Z,13Z) chain [chloroplast] + 2 FA 18:3(9Z,12Z,15Z) chain [chloroplast] + TG backbone [chloroplast]. SLIME reaction, no gene assigned.
- [GL0301] TG(18:1(9Z)/18:2(9Z,12Z)/18:0) [plastoglobuli] -> FA 18:0 chain [chloroplast] + FA 18:1(9Z) chain [chloroplast] + FA 18:2(9Z,12Z) chain [chloroplast] + TG backbone [chloroplast]. SLIME reaction, no gene assigned.
- [GL0301] TG(18:2(9Z,12Z)/18:2(9Z,12Z)/18:0) [plastoglobuli] -> FA 18:0 chain [chloroplast] + 2 FA 18:2(9Z,12Z) chain [chloroplast] + TG backbone [chloroplast]. SLIME reaction, no gene assigned.
- [GL0301] TG(18:1(9Z)/18:2(9Z,12Z)/18:1(9Z)) [plastoglobuli] -> 2 FA 18:1(9Z) chain [chloroplast] + FA 18:2(9Z,12Z) chain [chloroplast] + TG backbone [chloroplast]. SLIME reaction, no gene assigned.
- [GL0301] TG(18:2(9Z,12Z)/18:3(9Z,12Z,15Z)/18:0) [plastoglobuli] -> FA 18:0 chain [chloroplast] + FA 18:2(9Z,12Z) chain [chloroplast] + FA 18:3(9Z,12Z,15Z) chain [chloroplast] + TG backbone [chloroplast]. SLIME reaction, no gene assigned.
- [GL0301] TG(18:1(9Z)_18:2(9Z,12Z)_18:2(9Z,12Z)) [plastoglobuli] -> FA 18:1(9Z) chain [chloroplast] + 2 FA 18:2(9Z,12Z) chain [chloroplast] + TG backbone [chloroplast]. SLIME reaction, no gene assigned.
- [GL0301] TG(18:3(9Z,12Z,15Z)/18:3(9Z,12Z,15Z)/18:0) [plastoglobuli] -> FA 18:0 chain [chloroplast] + 2 FA 18:3(9Z,12Z,15Z) chain [chloroplast] + TG backbone [chloroplast]. SLIME reaction, no gene assigned.
- [GL0301] TG(18:1(9Z)_18:2(9Z,12Z)_18:3(9Z,12Z,15Z)) [plastoglobuli] -> FA 18:1(9Z) chain [chloroplast] + FA 18:2(9Z,12Z) chain [chloroplast] + FA 18:3(9Z,12Z,15Z) chain [chloroplast] + TG backbone [chloroplast]. SLIME reaction, no gene assigned.
- [GL0301] TG(18:2(9Z,12Z)/18:2(9Z,12Z)/18:2(9Z,12Z)) [plastoglobuli] -> 3 FA 18:2(9Z,12Z) chain [chloroplast] + TG backbone [chloroplast]. SLIME reaction, no gene assigned.
- [GL0301] TG(18:3(9Z,12Z,15Z)/18:3(9Z,12Z,15Z)/18:1(9Z)) [plastoglobuli] -> FA 18:1(9Z) chain [chloroplast] + 2 FA 18:3(9Z,12Z,15Z) chain [chloroplast] + TG backbone [chloroplast]. SLIME reaction, no gene assigned.
- [GL0301] TG(18:2(9Z,12Z)_18:2(9Z,12Z)_18:3(9Z,12Z,15Z)) [plastoglobuli] -> 2 FA 18:2(9Z,12Z) chain [chloroplast] + FA 18:3(9Z,12Z,15Z) chain [chloroplast] + TG backbone [chloroplast]. SLIME reaction, no gene assigned.
- [GL0301] TG(18:2(9Z,12Z)_18:3(9Z,12Z,15Z)_18:3(9Z,12Z,15Z)) [plastoglobuli] -> FA 18:2(9Z,12Z) chain [chloroplast] + 2 FA 18:3(9Z,12Z,15Z) chain [chloroplast] + TG backbone [chloroplast]. SLIME reaction, no gene assigned.
- [GL0301] TG(18:3(9Z,12Z,15Z)/18:3(9Z,12Z,15Z)/18:3(9Z,12Z,15Z)) [plastoglobuli] -> 3 FA 18:3(9Z,12Z,15Z) chain [chloroplast] + TG backbone [chloroplast]. SLIME reaction, no gene assigned.
- [FA0101] FA 16:1(7Z) [chloroplastMembrane] -> FA 16:1(7Z) chain [chloroplast] + fatty acid backbone [chloroplast]. SLIME reaction, no gene assigned.
- [FA0101] FA 16:2(7Z,10Z) [chloroplastMembrane] -> FA 16:2(7Z,10Z) chain [chloroplast] + fatty acid backbone [chloroplast]. SLIME reaction, no gene assigned.
- [FA0101] FA 16:3(7Z,10Z,13Z) [chloroplastMembrane] -> FA 16:3(7Z,10Z,13Z) chain [chloroplast] + fatty acid backbone [chloroplast]. SLIME reaction, no gene assigned.
- [FA0101] FA 18:2(9Z,12Z) [chloroplastMembrane] -> FA 18:2(9Z,12Z) chain [chloroplast] + fatty acid backbone [chloroplast]. SLIME reaction, no gene assigned.
- [FA0101] FA 18:3(9Z,12Z,15Z) [chloroplastMembrane] -> FA 18:3(9Z,12Z,15Z) chain [chloroplast] + fatty acid backbone [chloroplast]. SLIME reaction, no gene assigned.
- [PR010401] Chlorophyll_a -> Chlorophyll backbone + Chlorophyll-a chain + Phytyl chain in the chloroplast. SLIME reaction, no gene assigned.
- [PR010401] Chlorophyll_b -> Chlorophyll backbone + Chlorophyll-b chain + Phytyl chain in the chloroplast. SLIME reaction, no gene assigned.